Base excision repair - Bacillus cereus 03BB102
KEGG pathway bcx03410
Organism: Bacillus cereus 03BB102 (Prokaryotes > Bacteria > Bacilli > Bacillus)
The steps and any description are KEGG's general ones. This genome's genes are matched to them by orthology.
Class: Genetic Information Processing > Replication and repair

Base excision repair (BER) is the predominant DNA damage repair pathway for the processing of small base lesions, derived from oxidation and alkylation damages. BER is normally defined as DNA repair initiated by lesion-specific DNA glycosylases and completed by either of the two sub-pathways: short-patch BER where only one nucleotide is replaced and long-patch BER where 2-13 nucleotides are replaced. Each sub-pathway of BER relies on the formation of protein complexes that assemble at the site of the DNA lesion and facilitate repair in a coordinated fashion. This process of complex formation appears to provide an increase in specificity and efficiency to the BER pathway, thereby facilitating the maintenance of genome integrity by preventing the accumulation of highly toxic repair intermediates.

Genes:
nth (BCA_1606): endonuclease III [K10773; EC 3.2.2.-, 4.2.99.18]
ung (BCA_5550): uracil-DNA glycosylase [K03648; EC 3.2.2.27]
mutY (BCA_0541): A/G-specific adenine glycosylase [K03575; EC 3.2.2.31]
BCA_0925: putative 3-methyladenine DNA glycosylase [K03652; EC 3.2.2.21]
mutM (BCA_4696): DNA-formamidopyrimidine glycosylase [K10563; EC 3.2.2.23, 4.2.99.18]
alkA (BCA_3836): DNA-3-methyladenine glycosidase [K01247; EC 3.2.2.21]
BCA_0506: endonuclease III domain protein [K01247; EC 3.2.2.21]
BCA_1588: uracil-DNA glycosylase family protein [K21929; EC 3.2.2.27]
exoA (BCA_3833): exodeoxyribonuclease III [K01142; EC 3.1.11.2]
nfo (BCA_4396): deoxyribonuclease IV (phage-T(4)-induced) [K01151; EC 3.1.21.2]
polA (BCA_4697): DNA-directed DNA polymerase [K02335; EC 2.7.7.7]
recJ (BCA_4520): single-stranded-DNA-specific exonuclease RecJ [K07462; EC 3.1.-.-]
ligA (BCA_0379): DNA ligase (NAD(+)) [K01972; EC 6.5.1.2]
